ModelinRefCondition_pppg9 (SystemsBioinformatics/cbmpy): Nitrogen metabolism
Organism: an organism or community that the file does not name
5 reactions.
The model file names no subsystems; reactions are grouped by the subsystem or pathway that their identifiers have in BiGG, VMH, KEGG or MetaCyc, so a group may be only a fragment of its pathway.

1. ferredoxin-nitrate reductase, EC 1.7.7.2
   2 H+ + 2 Reduced ferredoxin + Nitrate → H2O + 2 Oxidized ferredoxin + Nitric acid  (cytosol)

2. Ferredoxin-Nitrite Reductase, EC 1.7.7.1
   8 H+ + 6 Reduced ferredoxin + Nitric acid → 2 H2O + Ammonium + 6 Oxidized ferredoxin  (cytosol)

3. Cyanate aminohydrolase, EC 4.2.1.104
   3 H+ + Bicarbonate + Cyanate → 2 CO2 + Ammonium  (cytosol)

4. L-glutamate_ferredoxin oxidoreductase, EC 1.4.7.1
   2 H+ + 2-Oxoglutarate + L-Glutamine + 2 Reduced ferredoxin → 2 L-Glutamate + 2 Oxidized ferredoxin  (cytosol)

5. glycine cleavage system, cytosol, EC 1.4.4.2, 1.8.1.4, 2.1.2.10
   NADH + CO2 + Ammonium + 5,10-Methylenetetrahydrofolate → NAD+ + 5,6,7,8-Tetrahydrofolate + Glycine  (cytosol)